One subsystem of BI_AH_community (m-3-lab/giFBA), a genome-scale metabolic model of Bifidobacterium longum subsp. infantis ATCC 15697 = JCM 1222 = DSM 20088: 54 reactions and 62 genes.
The model file names no subsystems; reactions are grouped by the subsystem or pathway that their identifiers have in BiGG, VMH, KEGG or MetaCyc, so a group may be only a fragment of its pathway.

1. 2,3-Cyclic UMP 3-nucleotidohydrolase, EC 3.1.4.16
   2,3-cyclic UMP(1-) + H2O => 3-UMP(2-) + H+  (c__BI)
   Genes: 391904.5.peg.15

2. 2,3-Cyclic CMP 3-nucleotidohydrolase, EC 3.1.4.16
   2,3-Cyclic CMP + H2O => 3-cmp + H+  (c__BI)
   Genes: 391904.5.peg.15

3. aspartate carbamoyltransferase, EC 2.1.3.2
   L-aspartate + Carbamoyl phosphate => N-Carbamoyl-L-aspartate + H+ + phosphate  (c__BI)
   Genes: 391904.8.1510_5.peg

4. Dihydroorotase, EC 3.5.2.3
   (S)-dihydroorotate + H2O <=> N-Carbamoyl-L-aspartate + H+  (c__BI)
   Genes: 391904.8.1508_6.peg

5. Cytidylate Kinase (CMP), EC 2.7.4.14, 2.7.4.25
   ATP + CMP <=> ADP + CDP  (c__BI)
   Genes: 391904.5.peg.1163

6. Ribonucleoside-Diphosphate Reductase (CDP), EC 1.17.4.1
   CDP + Reduced thioredoxin => dCDP + H2O + Oxidized thioredoxin  (c__BI)
   Genes: 391904.5.peg.2490 and 391904.5.peg.2491 and 391904.5.peg.2492

7. Cytidylate Kinase (dCMP), EC 2.7.4.13, 2.7.4.14, 2.7.4.25
   dCMP + ATP <=> ADP + dCDP  (c__BI)
   Genes: 391904.5.peg.1163

8. Thioredoxin Reductase (NADPH), EC 1.6.4.5, 1.8.1.9
   H+ + NADPH + Oxidized thioredoxin => NADP+ + Reduced thioredoxin  (c__BI)
   Genes: 391904.5.peg.2504

9. Ribonucleoside-Diphosphate Reductase (UDP), EC 1.17.4.1
   Reduced thioredoxin + UDP => dUDP + H2O + Oxidized thioredoxin  (c__BI)
   Genes: 391904.5.peg.2490 and 391904.5.peg.2491 and 391904.5.peg.2492

10. ATP:dUMP Phosphotransferase, EC 3.2.1.18
   ATP + dUMP <=> ADP + dUDP  (c__BI)
   Genes: 391904.5.peg.1053

11. ribonucleoside-triphosphate reductase (CTP), EC 1.17.4.2
   CTP + Reduced thioredoxin => dCTP + H2O + Oxidized thioredoxin  (c__BI)
   Genes: 391904.5.peg.596

12. dCTP deaminase, EC 3.5.4.13
   dCTP + H2O + H+ => dUTP + Ammonium  (c__BI)
   Genes: 391904.5.peg.2476

13. DUTP Diphosphatase, EC 3.6.1.-, 3.6.1.23, 3.6.1.9
   dUTP + H2O => dUMP + H+ + Diphosphate  (c__BI)
   Genes: 391904.5.peg.974

14. 5-Nucleotidase (dUMP), EC 3.1.3.5, 3.1.3.89
   dUMP + H2O => Deoxyuridine + phosphate  (c__BI)
   Genes: 391904.5.peg.2173 or 391904.5.peg.696

15. Thymidylate Synthase, EC 2.1.1.45
   dUMP + 5,10-Methylenetetrahydrofolate => 7,8-Dihydrofolate + dTMP  (c__BI)
   Genes: 391904.8.2221_20.peg

16. DTMP Kinase, EC 2.7.4.12, 2.7.4.13, 2.7.4.9
   dTMP + ATP => ADP + dTDP  (c__BI)
   Genes: 391904.5.peg.175

17. 5-Nucleotidase (dTMP), EC 3.1.3.35, 3.1.3.5, 3.1.3.89
   dTMP + H2O => Thymidine + phosphate  (c__BI)
   Genes: 391904.5.peg.2173 or 391904.5.peg.696

18. ribonucleoside-triphosphate reductase (UTP), EC 1.17.4.2
   Reduced thioredoxin + UTP => dUTP + H2O + Oxidized thioredoxin  (c__BI)
   Genes: 391904.5.peg.596

19. (S)-Dihydroorotateoxygen oxidoreductase, EC 1.3.3.1
   (S)-dihydroorotate + O2 => Hydrogen peroxide + Orotate  (c__BI)
   Genes: (391904.5.peg.1460 and 391904.5.peg.1461) or 391904.5.peg.2083 or 391904.5.peg.2335

20. Orotidine-5-phosphate pyrophosphate phosphoribosyltransferase, EC 2.4.2.10
   Orotate + 5-Phospho-alpha-D-ribose 1-diphosphate => Orotidine 5-phosphate + Diphosphate  (c__BI)
   Genes: 391904.8.1504_13.peg

21. Orotidine-5-Phosphate Decarboxylase, EC 4.1.1.23
   Orotidine 5-phosphate + H+ => CO2 + UMP  (c__BI)
   Genes: 391904.8.1507_14.peg or 391904.8.755_14.peg

22. 5-Nucleotidase (UMP), EC 3.1.3.5
   H2O + UMP => Uridine + phosphate  (c__BI)
   Genes: 391904.5.peg.2173 or 391904.5.peg.696

23. UMP Kinase, EC 2.7.4.14, 2.7.4.22, 2.7.4.4
   ATP + UMP <=> ADP + UDP  (c__BI)
   Genes: 391904.5.peg.1053

24. P1,P4-Bis(5-nucleosyl)-tetraphosphate nucleotidohydrolase, EC 3.6.1.17
   P1,P4-Bis(5-uridyl) tetraphosphate; UppppU + H2O <=> 2 H+ + UMP + UTP  (c__BI)
   Genes: 391904.5.peg.1599

25. CTP Synthase (NH3), EC 6.3.4.2
   UTP + ATP + Ammonium => ADP + CTP + 2 H+ + phosphate  (c__BI)
   Genes: 391904.5.peg.1609

26. dCTP deaminase, EC 3.5.4.13
   CTP + H2O + H+ => Ammonium + UTP  (c__BI)
   Genes: 391904.5.peg.2476

27. CTP Synthase (Glutamine), EC 6.3.4.2
   ATP + L-glutamine + H2O + UTP => ADP + CTP + L-glutamate + 2 H+ + phosphate  (c__BI)
   Genes: 391904.8.1664_19.peg

28. 5-Nucleotidase (dCMP), EC 3.1.3.5, 3.1.3.89
   dCMP + H2O => Deoxycytidine + phosphate  (c__BI)
   Genes: 391904.5.peg.2173 or 391904.5.peg.696

29. 5-Nucleotidase (CMP), EC 3.1.3.5, 3.1.3.91
   CMP + H2O => Cytidine + phosphate  (c__BI)
   Genes: 391904.5.peg.2173 or 391904.5.peg.696

30. ITPcytidine 5-phosphotransferase, EC 2.7.4.14
   Cytidine + ITP(3-) => IDP(3-) + CMP + H+  (c__BI)
   Genes: 391904.5.peg.1163

31. uracil phosphoribosyltransferase, EC 2.4.2.9
   uracil + 5-Phospho-alpha-D-ribose 1-diphosphate => Diphosphate + UMP  (c__BI)
   Genes: 391904.5.peg.2381

32. yUMP synthetase, EC 4.2.1.70
   alpha-D-Ribose 5-phosphate + uracil <=> Pseudouridine 5-phosphate + H2O  (c__BI)
   Genes: (391904.5.peg.1162 and 391904.5.peg.805) or (391904.5.peg.2205 and 391904.5.peg.2218)

33. aspartate carbamoyltransferase, EC 2.1.3.2
   L-aspartate + Carbamoyl phosphate => N-Carbamoyl-L-aspartate + H+ + phosphate  (c__AH)
   Genes: 411469.3.325_5.peg

34. Dihydroorotase, EC 3.5.2.3
   (S)-dihydroorotate + H2O <=> N-Carbamoyl-L-aspartate + H+  (c__AH)
   Genes: 411469.3.1716_6.peg

35. CTP Synthase (NH3), EC 6.3.4.2
   UTP + ATP + Ammonium => ADP + CTP + 2 H+ + phosphate  (c__AH)
   Genes: 411469.3.peg.2863

36. ribonucleoside-triphosphate reductase (CTP), EC 1.17.4.2
   CTP + Reduced thioredoxin => dCTP + H2O + Oxidized thioredoxin  (c__AH)
   Genes: 411469.3.peg.489

37. Thioredoxin reductase (EC 1.8.1.9)
   H+ + NADPH + Oxidized thioredoxin <=> NADP+ + Reduced thioredoxin  (c__AH)
   Genes: 411469.3.peg.579

38. ribonucleoside-triphosphate reductase (UTP), EC 1.17.4.2
   Reduced thioredoxin + UTP => dUTP + H2O + Oxidized thioredoxin  (c__AH)
   Genes: 411469.3.peg.489

39. DUTP Diphosphatase, EC 3.6.1.-, 3.6.1.23, 3.6.1.9
   dUTP + H2O => dUMP + H+ + Diphosphate  (c__AH)
   Genes: 411469.3.peg.981

40. Thymidylate Synthase, EC 2.1.1.45
   dUMP + 5,10-Methylenetetrahydrofolate => 7,8-Dihydrofolate + dTMP  (c__AH)
   Genes: 411469.3.1102_20.peg

41. DTMP Kinase, EC 2.7.4.12, 2.7.4.13, 2.7.4.9
   dTMP + ATP => ADP + dTDP  (c__AH)
   Genes: 411469.3.peg.525

42. ATP:dUMP Phosphotransferase, EC 3.2.1.18
   ATP + dUMP <=> ADP + dUDP  (c__AH)
   Genes: 411469.3.peg.1089

43. CTP Synthase (Glutamine), EC 6.3.4.2
   ATP + L-glutamine + H2O + UTP => ADP + CTP + L-glutamate + 2 H+ + phosphate  (c__AH)
   Genes: 411469.3.2863_19.peg

44. ITPcytidine 5-phosphotransferase, EC 2.7.4.14
   Cytidine + ITP(3-) => IDP(3-) + CMP + H+  (c__AH)
   Genes: 411469.3.peg.1154 or (411469.3.peg.1487 and 411469.3.peg.2149 and 411469.3.peg.2262 and 411469.3.peg.2530 and 411469.3.peg.54 and 411469.3.peg.721) or 411469.3.peg.1648

45. Cytidylate Kinase (CMP), EC 2.7.4.14, 2.7.4.25
   ATP + CMP <=> ADP + CDP  (c__AH)
   Genes: 411469.3.peg.1154 or (411469.3.peg.1487 and 411469.3.peg.2149 and 411469.3.peg.2262 and 411469.3.peg.2530 and 411469.3.peg.54 and 411469.3.peg.721) or 411469.3.peg.1648

46. Cytidylate Kinase (dCMP), EC 2.7.4.13, 2.7.4.14, 2.7.4.25
   dCMP + ATP <=> ADP + dCDP  (c__AH)
   Genes: 411469.3.peg.1154 or (411469.3.peg.1487 and 411469.3.peg.2149 and 411469.3.peg.2262 and 411469.3.peg.2530 and 411469.3.peg.54 and 411469.3.peg.721) or 411469.3.peg.1648

47. (S)-Dihydroorotateoxygen oxidoreductase, EC 1.3.3.1
   (S)-dihydroorotate + O2 => Orotate + Hydrogen peroxide  (c__AH)
   Genes: 411469.3.peg.1708 and 411469.3.peg.1709

48. Orotidine-5-phosphate pyrophosphate phosphoribosyltransferase, EC 2.4.2.10
   Orotate + 5-Phospho-alpha-D-ribose 1-diphosphate => Orotidine 5-phosphate + Diphosphate  (c__AH)
   Genes: 411469.3.1710_13.peg

49. Orotidine-5-Phosphate Decarboxylase, EC 4.1.1.23
   Orotidine 5-phosphate + H+ => CO2 + UMP  (c__AH)
   Genes: 411469.3.1717_14.peg

50. UMP Kinase, EC 2.7.4.14, 2.7.4.22, 2.7.4.4
   ATP + UMP <=> ADP + UDP  (c__AH)
   Genes: 411469.3.peg.1089

51. Dihydropyrimidinase (5, 6-Dihydrouracil), EC 3.5.2.2
   5,6-dihydrouracil + H2O => N-carbamoyl-beta-alaninate + H+  (c__AH)
   Genes: 411469.3.peg.1471

52. Dihydropyrimidinase (Dihydrothymine), EC 3.5.2.2
   5,6-dihydrothymine + H2O => 3-Ureidoisobutyrate + H+  (c__AH)
   Genes: 411469.3.peg.1471

53. uracil phosphoribosyltransferase, EC 2.4.2.9
   uracil + 5-Phospho-alpha-D-ribose 1-diphosphate => Diphosphate + UMP  (c__AH)
   Genes: 411469.3.peg.2692

54. yUMP synthetase, EC 4.2.1.70
   alpha-D-Ribose 5-phosphate + uracil <=> Pseudouridine 5-phosphate + H2O  (c__AH)
   Genes: 411469.3.peg.1152 and 411469.3.peg.1700 and 411469.3.peg.2076 and 411469.3.peg.2080 and 411469.3.peg.2606 and 411469.3.peg.2846 and 411469.3.peg.565

Genes: 391904.5.peg.15, 391904.8.1510_5.peg, 391904.5.peg.1609, 391904.8.1664_19.peg, 391904.5.peg.1163, 391904.5.peg.2476, 391904.5.peg.1460, 391904.5.peg.1461, 391904.5.peg.2083, 391904.5.peg.2335, 391904.8.1508_6.peg, 391904.5.peg.175, 391904.5.peg.974, 391904.5.peg.2173, 391904.5.peg.696, 391904.8.1507_14.peg, 391904.8.755_14.peg, 391904.8.1504_13.peg, 391904.5.peg.2490, 391904.5.peg.2491, 391904.5.peg.2492, 391904.5.peg.596, 391904.8.2221_20.peg, 391904.5.peg.2504, 391904.5.peg.1053, 391904.5.peg.1599, 391904.5.peg.2381, 391904.5.peg.1162, 391904.5.peg.805, 391904.5.peg.2205, 391904.5.peg.2218, 411469.3.325_5.peg, 411469.3.peg.2863, 411469.3.2863_19.peg, 411469.3.peg.1154, 411469.3.peg.1487, 411469.3.peg.2149, 411469.3.peg.2262, 411469.3.peg.2530, 411469.3.peg.54, 411469.3.peg.721, 411469.3.peg.1648, 411469.3.peg.1708, 411469.3.peg.1709, 411469.3.1716_6.peg, 411469.3.peg.1471, 411469.3.peg.525, 411469.3.peg.981, 411469.3.1717_14.peg, 411469.3.1710_13.peg, 411469.3.peg.489, 411469.3.1102_20.peg, 411469.3.peg.579, 411469.3.peg.1089, 411469.3.peg.2692, 411469.3.peg.1152, 411469.3.peg.1700, 411469.3.peg.2076, 411469.3.peg.2080, 411469.3.peg.2606, 411469.3.peg.2846, 411469.3.peg.565

Subsystem: Pyrimidine metabolism